AGORA2 Streptococcus agalactiae GB00919: Peptide metabolism
Organism: Streptococcus agalactiae GB00919
18 reactions and 2 genes.

1. Hydrolysis of L-alanyl-L-aspartate, EC 3.4.11.23
   L-alanyl-L-aspartate + H2O <=> L-alanine + L-aspartate  (cytosol)
   Genes: QOR44_RS04050 [WP_000631567.1] or SAG0358_RS0105350

2. Hydrolysis of L-alanyl-L-glutamine, EC 3.4.11.23
   L-alanyl-L-glutamine + H2O <=> L-alanine + L-glutamine  (cytosol)
   Genes: QOR44_RS04050 [WP_000631567.1] or SAG0358_RS0105350

3. Hydrolysis of L-alanyl-L-glutamate, EC 3.4.11.23
   L-alanyl-L-glutamate + H2O <=> L-alanine + L-glutamate  (cytosol)
   Genes: QOR44_RS04050 [WP_000631567.1] or SAG0358_RS0105350

4. Hydrolysis of L-alanylglycine, EC 3.4.11.23
   L-alanylglycine + H2O <=> L-alanine + Glycine  (cytosol)
   Genes: SAG0358_RS0105350 or QOR44_RS04050 [WP_000631567.1]

5. Hydrolysis of L-alanyl-L-histidine, EC 3.4.11.23
   L-alanyl-L-histidine + H2O <=> L-alanine + L-histidine  (cytosol)
   Genes: SAG0358_RS0105350 or QOR44_RS04050 [WP_000631567.1]

6. Hydrolysis of L-alanyl-L-leucine, EC 3.4.11.23
   L-alanyl-L-leucine + H2O <=> L-alanine + L-leucine  (cytosol)
   Genes: QOR44_RS04050 [WP_000631567.1] or SAG0358_RS0105350

7. Hydrolysis of L-alanyl-L-threonine, EC 3.4.11.23
   L-alanyl-L-threonine + H2O <=> L-alanine + L-threonine  (cytosol)
   Genes: SAG0358_RS0105350 or QOR44_RS04050 [WP_000631567.1]

8. Hydrolysis of L-methionyl-L-alanine, EC 3.4.11.23
   H2O + L-methionyl-L-alanine <=> L-alanine + L-methionine  (cytosol)
   Genes: SAG0358_RS0105350 or QOR44_RS04050 [WP_000631567.1]

9. Hydrolysis of Glycyl-L-methionine, EC 3.4.11.23
   Glycyl-L-methionine + H2O <=> Glycine + L-methionine  (cytosol)
   Genes: QOR44_RS04050 [WP_000631567.1] or SAG0358_RS0105350

10. Hydrolysis of Glycyl-L-asparagine, EC 3.4.11.23
   Glycyl-L-asparagine + H2O <=> L-asparagine + Glycine  (cytosol)
   Genes: SAG0358_RS0105350 or QOR44_RS04050 [WP_000631567.1]

11. Hydrolysis of Glycyl-L-aspartate, EC 3.4.11.23
   Glycyl-L-aspartate + H2O <=> L-aspartate + Glycine  (cytosol)
   Genes: QOR44_RS04050 [WP_000631567.1] or SAG0358_RS0105350

12. Hydrolysis of Glycyl-L-glutamine, EC 3.4.11.23
   Glycyl-L-glutamine + H2O <=> L-glutamine + Glycine  (cytosol)
   Genes: SAG0358_RS0105350 or QOR44_RS04050 [WP_000631567.1]

13. Hydrolysis of Glycyl-L-glutamate, EC 3.4.11.23
   Glycyl-L-glutamate + H2O <=> L-glutamate + Glycine  (cytosol)
   Genes: QOR44_RS04050 [WP_000631567.1] or SAG0358_RS0105350

14. Hydrolysis of Glycylleucine, EC 3.4.11.2
   Glycylleucine + H2O <=> Glycine + L-leucine  (cytosol)
   Genes: QOR44_RS04050 [WP_000631567.1] or SAG0358_RS0105350

15. Hydrolysis of Glycylphenylalanine, EC 3.4.11.2
   Glycylphenylalanine + H2O <=> Glycine + L-phenylalanine  (cytosol)
   Genes: QOR44_RS04050 [WP_000631567.1] or SAG0358_RS0105350

16. Hydrolysis of Prolylglycine, EC 3.4.13.18
   Glycylproline + H2O <=> Glycine + L-proline  (cytosol)
   Genes: SAG0358_RS0105350 or QOR44_RS04050 [WP_000631567.1]

17. Hydrolysis of Glycyl-L-tyrosine, EC 3.4.11.23
   Glycyl-L-tyrosine + H2O <=> Glycine + L-tyrosine  (cytosol)
   Genes: SAG0358_RS0105350 or QOR44_RS04050 [WP_000631567.1]

18. Gly-Cys aminopeptidase
   Gly-Cys + H2O => L-cysteine + Glycine  (cytosol)
   Genes: QOR44_RS04050 [WP_000631567.1] or SAG0358_RS0105350

Genes: QOR44_RS04050, SAG0358_RS0105350